LF_bin_15_pep (JianfengLiu1/Biohydrogen_GEMs_iMeta): Glutamate metabolism
Organism: an organism or community that the file does not name
6 reactions and 5 genes.
The model file names no subsystems; reactions are grouped by the subsystem or pathway that their identifiers have in BiGG, VMH, KEGG or MetaCyc, so a group may be only a fragment of its pathway.

reaction | equation | compartment | EC | gene rule | PMID
UDP N acetylglucosamine diphosphorylase | N-Acetyl-D-glucosamine 1-phosphate + H+ + UTP ⇌ Diphosphate + UDP-N-acetyl-D-galactosamine | cytosol | 2.7.7.23 | LF_bin_15_GM001832 | -
Glutamine synthetase | ATP + L-Glutamate + Ammonium → ADP + L-Glutamine + H+ + Phosphate | cytosol | 6.3.1.2 | LF_bin_15_GM000094 or LF_bin_15_GM000741 | -
Glutaminase | L-Glutamine + H2O → L-Glutamate + Ammonium | cytosol | 1.4.1.13, 1.4.7.1, 3.5.1.2, 3.5.1.38, 4.3.3.6, 6.3.4.2, 6.3.5.2, 6.3.5.4, 6.3.5.5 | LF_bin_15_GM000503 | -
Glutamate dehydrogenase (NADP) | L-Glutamate + H2O + Nicotinamide adenine dinucleotide phosphate ⇌ 2-Oxoglutarate + H+ + Nicotinamide adenine dinucleotide phosphate - reduced + Ammonium | cytosol | 1.4.1.13, 1.4.1.3, 1.4.1.4 | LF_bin_15_GM000758 | -
Glutamate synthase  NADH2 | 2-Oxoglutarate + L-Glutamine + H+ + Nicotinamide adenine dinucleotide - reduced → 2 L-Glutamate + Nicotinamide adenine dinucleotide | cytosol | 1.4.1.14 | LF_bin_15_GM000503 | -
Glutamate synthase (NADPH) | 2-Oxoglutarate + L-Glutamine + H+ + Nicotinamide adenine dinucleotide phosphate - reduced → 2 L-Glutamate + Nicotinamide adenine dinucleotide phosphate | cytosol | 1.4.1.13 | LF_bin_15_GM000503 | -